A KEGG organism pathway
Organism: Neisseria meningitidis MC58 (serogroup B) (Prokaryotes > Bacteria > Betaproteobacteria > Neisseria)
Derived from the reference map by orthology, which does not show that the pathway is active here.

Reactions:
beta-Alanine => Pantothenate. ATP + (R)-Pantoate + beta-Alanine <=> AMP + Diphosphate + Pantothenate (R02473, EC 6.3.2.1). Catalysed by pantoate--beta-alanine ligase: panC (NMB0871).
L-Aspartate => beta-Alanine. L-Aspartate <=> beta-Alanine + CO2 (R00489, EC 4.1.1.11). Catalysed by aspartate 1-decarboxylase: panD (NMB1282).

This pathway is beta-Alanine metabolism - Neisseria meningitidis MC58 (serogroup B).
KEGG pathway nme00410
Class: Metabolism > Metabolism of other amino acids
